3,8-divinyl-chlorophyllide a biosynthesis II (anaerobic) in Parabacteroides distasonis ATCC 8503
Subsystem of Generated by homology with MetaCyc database (JunGeng/Microbiota-D3), a genome-scale metabolic model of Parabacteroides distasonis ATCC 8503. It holds 4 reactions and 2 genes.

- coproporphyrinogen III + 2 S-Adenosyl-L-methionine => 2 CO2 + 2 5'-deoxyadenosine + 2 L-methionine + protoporphyrinogen IX in the system. coproporphyrinogen dehydrogenase;coproporphyrinogen III dehydrogenase (EC 1.3.98.3), encoded by WP_009276143.1.
- magnesium-protoporphyrin IX 13-monomethyl ester + S-Adenosyl-L-methionine + H2O => 131-hydroxy-magnesium-protoporphyrin IX 13-monomethyl ester + 5'-deoxyadenosine + L-methionine + H+ in the system. magnesium-protoporphyrin IX 13-monomethyl ester cyclase, encoded by WP_011966407.1. PMID 10841582.
- 131-hydroxy-magnesium-protoporphyrin IX 13-monomethyl ester + S-Adenosyl-L-methionine => 131-oxo-magnesium-protoporphyrin IX 13-monomethyl ester + 5'-deoxyadenosine + L-methionine + H+ in the system. 131-hydroxy-magnesium-protoporphyrin IX monomethyl ester cyclase, encoded by WP_011966407.1. PMID 10841582.
- 131-oxo-magnesium-protoporphyrin IX 13-monomethyl ester + S-Adenosyl-L-methionine => 5'-deoxyadenosine + 3,8-divinyl protochlorophyllide a + L-methionine + 2 H+ in the system. 131-oxo- magnesium-protoporphyrin IX monomethyl ester cyclase, encoded by WP_011966407.1. PMID 10841582.

Genes: WP_009276143.1, WP_011966407.1